One subsystem of Published model iAF692, a genome-scale metabolic model of an organism that the file does not name: 1 reaction and 2 genes.
The model file names no subsystems; reactions are grouped by the subsystem or pathway that their identifiers have in BiGG, VMH, KEGG or MetaCyc, so a group may be only a fragment of its pathway.

1. UDP-N-acetyl-D-glucosamine 2-epimerase (Hydrolysis), EC 3.2.1.183, 5.1.3.14, 5.1.3.7
   H2O + UDP-N-acetyl-D-glucosamine ⇌ N-Acetyl-D-mannosamine + H+ + UDP  (cytosol)
   Genes: Mbar_A0052 or Mbar_A2140

Subsystem: Aminosugar metabolism